One subsystem of P2_A3 (Mvgnu/glyclact), a genome-scale metabolic model of an organism or community that the file does not name: 38 reactions and 48 genes.
The model file names no subsystems; reactions are grouped by the subsystem or pathway that their identifiers have in BiGG, VMH, KEGG or MetaCyc, so a group may be only a fragment of its pathway.

reaction | equation | compartment | EC | gene rule | PMID
D-alanine-D-alanine dipeptidase | D-Alanyl-D-alanine + H2O → 2 D-Alanine | cytosol | 3.4.13.22 | JCDJINHA_01876 | -
Murein D,D-endopeptidase (murein3px4p) (periplasm) | H2O + Two disacharide linked murein units, tripeptide crosslinked tetrapeptide (A2pm->D-ala) (middle of chain) → Two linked disacharide tetrapeptide and tripeptide murein units (uncrosslinked, middle of chain) | periplasm | - | JCDJINHA_00170 or JCDJINHA_00601 or JCDJINHA_00637 or JCDJINHA_00757 or JCDJINHA_02277 or JCDJINHA_02473 or JCDJINHA_04069 | -
Murein lytic transglycosylase (murein4p3p) (periplasm) | Two linked disacharide tetrapeptide and tripeptide murein units (uncrosslinked, middle of chain) → N-Acetyl-D-glucosamine(anhydrous)N-Acetylmuramyl-tripeptide + N-Acetyl-D-glucosamine(anhydrous)N-Acetylmuramyl-tetrapeptide | periplasm | - | JCDJINHA_00097 or JCDJINHA_01177 or JCDJINHA_01534 or JCDJINHA_01682 or JCDJINHA_01775 or JCDJINHA_02407 or JCDJINHA_03382 or JCDJINHA_03940 or JCDJINHA_04190 | -
N-Acetyl-D-glucosamine(anhydrous)N-Acetylmuramyl-tripeptide amidase (periplasm) | N-Acetyl-D-glucosamine(anhydrous)N-Acetylmuramyl-tripeptide + H2O → L-alanine-D-glutamate-meso-2,6-diaminoheptanedioate + N-Acetyl-D-glucosamine(anhydrous)N-Acetylmuramic acid | periplasm | - | JCDJINHA_01160 or JCDJINHA_01676 or JCDJINHA_02733 or JCDJINHA_03836 | -
Tripeptide (LalaDgluMdap) transport via ABC system (periplasm) | L-alanine-D-glutamate-meso-2,6-diaminoheptanedioate [periplasm] + ATP [cytosol] + H2O [cytosol] → L-alanine-D-glutamate-meso-2,6-diaminoheptanedioate [cytosol] + ADP [cytosol] + H+ [cytosol] + Phosphate [cytosol] | several | - | JCDJINHA_01253 or (JCDJINHA_00639 and JCDJINHA_00640 and JCDJINHA_00641 and JCDJINHA_00642) or (JCDJINHA_03668 and JCDJINHA_03794 and JCDJINHA_03795 and JCDJINHA_03796 and JCDJINHA_03797) or (JCDJINHA_03794 and JCDJINHA_03795 and JCDJINHA_03796 and JCDJINHA_03797 and JCDJINHA_03798) | -
L-alanyl-gamma-D-glutamyl-meso-diaminopimelate hydrolase | L-alanine-D-glutamate-meso-2,6-diaminoheptanedioate + H2O → Meso-2,6-Diaminoheptanedioate + L-alanine-D-glutamate | cytosol | - | JCDJINHA_03669 | -
L-alanyl-gamma-glutamate epimerase | L-alanine-D-glutamate ⇌ L-alanine-L-glutamate | cytosol | 5.1.1.20 | JCDJINHA_03670 | -
L-alanyl-gamma-L-glutamate peptidase | L-alanine-L-glutamate + H2O → L-Alanine + L-Glutamate | cytosol | 3.4.13.18 | JCDJINHA_02433 or JCDJINHA_03863 | -
UDP-N-acetylmuramate:L-alanyl-gamma-D-glutamyl-meso-diaminopimelate ligase | L-alanine-D-glutamate-meso-2,6-diaminoheptanedioate + ATP + UDP-N-acetylmuramate → ADP + H+ + Phosphate + UDP-N-acetylmuramoyl-L-alanyl-D-gamma-glutamyl-meso-2,6-diaminopimelate | cytosol | - | JCDJINHA_02800 | -
GlcNAc-anhMurNAc transport in via proton symport (periplasm) | N-Acetyl-D-glucosamine(anhydrous)N-Acetylmuramic acid [periplasm] + H+ [periplasm] → N-Acetyl-D-glucosamine(anhydrous)N-Acetylmuramic acid [cytosol] + H+ [cytosol] | several | - | JCDJINHA_02535 | -
N-Acetyl-D-glucosamine(anhydrous)N-Acetylmuramyl beta -1,4-N-acetylglucosaminidase | N-Acetyl-D-glucosamine(anhydrous)N-Acetylmuramic acid + H2O → N-Acetyl-D-glucosamine + 1,6-anhydrous-N-Acetylmuramate | cytosol | - | JCDJINHA_04201 | -
N-acetylglucosamine kinase | N-Acetyl-D-glucosamine + ATP → N-Acetyl-D-glucosamine 6-phosphate + ADP + H+ | cytosol | 2.7.1.59 | JCDJINHA_04213 | -
1,6-anhydrous-N-Acetylmuramate kinase | 1,6-anhydrous-N-Acetylmuramate + ATP + H2O → N-acetylmuramate 6-phosphate + ADP + H+ | cytosol | - | JCDJINHA_02293 | -
GlcNAc-anhMurNAc tripeptide transport in via proton symport (periplasm) | N-Acetyl-D-glucosamine(anhydrous)N-Acetylmuramyl-tripeptide [periplasm] + H+ [periplasm] → N-Acetyl-D-glucosamine(anhydrous)N-Acetylmuramyl-tripeptide [cytosol] + H+ [cytosol] | several | - | JCDJINHA_02535 | -
N-Acetyl-D-glucosamine(anhydrous)N-Acetylmuramyl-tripeptide amidase | N-Acetyl-D-glucosamine(anhydrous)N-Acetylmuramyl-tripeptide + H2O → L-alanine-D-glutamate-meso-2,6-diaminoheptanedioate + N-Acetyl-D-glucosamine(anhydrous)N-Acetylmuramic acid | cytosol | - | JCDJINHA_03272 | -
N-Acetyl-D-glucosamine(anhydrous)N-Acetylmuramyl-tripeptide beta -1,4-N-acetylglucosaminidase | N-Acetyl-D-glucosamine(anhydrous)N-Acetylmuramyl-tripeptide + H2O → N-Acetyl-D-glucosamine + 1,6-anhydrous-N-Acetylmuramyl-tripeptide | cytosol | - | JCDJINHA_04201 | -
Anhydrous-N-Acetylmuramyl-tripeptide amidase | 1,6-anhydrous-N-Acetylmuramyl-tripeptide + H2O → L-alanine-D-glutamate-meso-2,6-diaminoheptanedioate + 1,6-anhydrous-N-Acetylmuramate | cytosol | - | JCDJINHA_03272 | -
N-Acetyl-D-glucosamine(anhydrous)N-Acetylmuramyl-tetrapeptide amidase (periplasm) | N-Acetyl-D-glucosamine(anhydrous)N-Acetylmuramyl-tetrapeptide + H2O → L-alanine-D-glutamate-meso-2,6-diaminoheptanedioate-D-alanine + N-Acetyl-D-glucosamine(anhydrous)N-Acetylmuramic acid | periplasm | - | JCDJINHA_01160 or JCDJINHA_01676 or JCDJINHA_02733 or JCDJINHA_03836 | -
Tetrapeptide L,D-carboxypeptidase (periplasm) | L-alanine-D-glutamate-meso-2,6-diaminoheptanedioate-D-alanine + H2O → L-alanine-D-glutamate-meso-2,6-diaminoheptanedioate + D-Alanine | periplasm | - | JCDJINHA_00637 | -
Tetrapeptide (LalaDgluMdapDala) transport via ABC system (periplasm) | L-alanine-D-glutamate-meso-2,6-diaminoheptanedioate-D-alanine [periplasm] + ATP [cytosol] + H2O [cytosol] → L-alanine-D-glutamate-meso-2,6-diaminoheptanedioate-D-alanine [cytosol] + ADP [cytosol] + H+ [cytosol] + Phosphate [cytosol] | several | - | JCDJINHA_01253 or (JCDJINHA_00639 and JCDJINHA_00640 and JCDJINHA_00641 and JCDJINHA_00642) or (JCDJINHA_03794 and JCDJINHA_03795 and JCDJINHA_03796 and JCDJINHA_03797) or (JCDJINHA_03794 and JCDJINHA_03795 and JCDJINHA_03796 and JCDJINHA_03797 and JCDJINHA_03798) | -
Tetrapeptide L,D-carboxypeptidase | L-alanine-D-glutamate-meso-2,6-diaminoheptanedioate-D-alanine + H2O → L-alanine-D-glutamate-meso-2,6-diaminoheptanedioate + D-Alanine | cytosol | - | JCDJINHA_00098 | -
UDP-N-acetylmuramate:L-alanyl-gamma-D-glutamyl-meso-diaminopimelate-D-alanine ligase | L-alanine-D-glutamate-meso-2,6-diaminoheptanedioate-D-alanine + ATP + UDP-N-acetylmuramate → ADP + H+ + Phosphate + UDP-N-acetylmuramoyl-L-alanyl-D-gamma-glutamyl-meso-2,6-diaminopimelate-D-alanine | cytosol | - | JCDJINHA_02800 | -
UDP-N-acetylmuramoyl-L-alanyl-D-gamma-glutamyl-meso-2,6-diaminopimelate-D-alanine L,D-carboxypeptidase | H2O + UDP-N-acetylmuramoyl-L-alanyl-D-gamma-glutamyl-meso-2,6-diaminopimelate-D-alanine → D-Alanine + UDP-N-acetylmuramoyl-L-alanyl-D-gamma-glutamyl-meso-2,6-diaminopimelate | cytosol | - | JCDJINHA_00098 | -
N-Acetyl-D-glucosamine(anhydrous)N-Acetylmuramyl-tetrapeptide L,D-carboxypeptidase (periplasmic) | N-Acetyl-D-glucosamine(anhydrous)N-Acetylmuramyl-tetrapeptide + H2O → D-Alanine + N-Acetyl-D-glucosamine(anhydrous)N-Acetylmuramyl-tripeptide | periplasm | - | JCDJINHA_00637 | -
GlcNAc-anhMurNAc tetrapeptide transport in via proton symport (periplasm) | N-Acetyl-D-glucosamine(anhydrous)N-Acetylmuramyl-tetrapeptide [periplasm] + H+ [periplasm] → N-Acetyl-D-glucosamine(anhydrous)N-Acetylmuramyl-tetrapeptide [cytosol] + H+ [cytosol] | several | - | JCDJINHA_02535 | -
N-Acetyl-D-glucosamine(anhydrous)N-Acetylmuramyl-tetrapeptide amidase | N-Acetyl-D-glucosamine(anhydrous)N-Acetylmuramyl-tetrapeptide + H2O → L-alanine-D-glutamate-meso-2,6-diaminoheptanedioate-D-alanine + N-Acetyl-D-glucosamine(anhydrous)N-Acetylmuramic acid | cytosol | - | JCDJINHA_03272 | -
N-Acetyl-D-glucosamine(anhydrous)N-Acetylmuramyl-tetrapeptide L,D-carboxypeptidase | N-Acetyl-D-glucosamine(anhydrous)N-Acetylmuramyl-tetrapeptide + H2O → D-Alanine + N-Acetyl-D-glucosamine(anhydrous)N-Acetylmuramyl-tripeptide | cytosol | - | JCDJINHA_00098 | -
N-Acetyl-D-glucosamine(anhydrous)N-Acetylmuramyl-tetrapeptide beta -1,4-N-acetylglucosaminidase | N-Acetyl-D-glucosamine(anhydrous)N-Acetylmuramyl-tetrapeptide + H2O → N-Acetyl-D-glucosamine + 1,6-anhydrous-N-Acetylmuramyl-tetrapeptide | cytosol | - | JCDJINHA_04201 | -
Anhydrous-N-Acetylmuramyl-tetrapeptide amidase | 1,6-anhydrous-N-Acetylmuramyl-tetrapeptide + H2O → L-alanine-D-glutamate-meso-2,6-diaminoheptanedioate-D-alanine + 1,6-anhydrous-N-Acetylmuramate | cytosol | - | JCDJINHA_03272 | -
Anhydrous-N-Acetylmuramyl-tetrapeptide L,D-carboxypeptidase | 1,6-anhydrous-N-Acetylmuramyl-tetrapeptide + H2O → D-Alanine + 1,6-anhydrous-N-Acetylmuramyl-tripeptide | cytosol | - | JCDJINHA_00098 | -
Murein D,D-endopeptidase (murein5px4p) (periplasm) | H2O + Two disacharide linked murein units, pentapeptide crosslinked tetrapeptide (A2pm->D-ala) (middle of chain) → Two linked disacharide pentapeptide and tetrapeptide murein units (uncrosslinked, middle of chain) | periplasm | - | JCDJINHA_00170 or JCDJINHA_00601 or JCDJINHA_00637 or JCDJINHA_00757 or JCDJINHA_02277 or JCDJINHA_02473 or JCDJINHA_04069 | -
Murein D,D-endopeptidase (murein4px4px4p) (periplasm) | H2O + Three disacharide linked murein units (tetrapeptide crosslinked tetrapeptide (A2pm->D-ala) & tetrapeptide corsslinked tetrapeptide (A2pm->D-ala)) (middle of chain) → Three disacharide linked murein units (tetrapeptide crosslinked tetrapeptide (A2pm->D-ala), one uncrosslinked tetrapaptide) (middle of chain) | periplasm | - | JCDJINHA_00170 or JCDJINHA_00601 or JCDJINHA_00637 or JCDJINHA_00757 or JCDJINHA_02277 or JCDJINHA_02473 or JCDJINHA_04069 | -
Murein lytic transglycosylase (murein4px4p4p) (periplasm) | Three disacharide linked murein units (tetrapeptide crosslinked tetrapeptide (A2pm->D-ala), one uncrosslinked tetrapaptide) (middle of chain) → N-Acetyl-D-glucosamine(anhydrous)N-Acetylmuramyl-tetrapeptide + Two disacharide linked murein units, tetrapeptide corsslinked tetrapeptide (A2pm->D-ala) (middle of chain) | periplasm | - | JCDJINHA_00097 or JCDJINHA_01177 or JCDJINHA_01534 or JCDJINHA_01682 or JCDJINHA_01775 or JCDJINHA_02407 or JCDJINHA_03382 or JCDJINHA_03940 or JCDJINHA_04190 | -
Murein D,D-endopeptidase (murein4px4p) (periplasm) | H2O + Two disacharide linked murein units, tetrapeptide corsslinked tetrapeptide (A2pm->D-ala) (middle of chain) → Two linked disacharide tetrapeptide murein units (uncrosslinked, middle of chain) | periplasm | - | JCDJINHA_00170 or JCDJINHA_00601 or JCDJINHA_00637 or JCDJINHA_00757 or JCDJINHA_02277 or JCDJINHA_02473 or JCDJINHA_04069 | -
Murein lytic transglycosylase (murein4p4p) (periplasm) | Two linked disacharide tetrapeptide murein units (uncrosslinked, middle of chain) → 2 N-Acetyl-D-glucosamine(anhydrous)N-Acetylmuramyl-tetrapeptide | periplasm | - | JCDJINHA_00097 or JCDJINHA_01177 or JCDJINHA_01534 or JCDJINHA_01682 or JCDJINHA_01775 or JCDJINHA_02407 or JCDJINHA_03382 or JCDJINHA_03940 or JCDJINHA_04190 | -
Murein L,D-endopeptidase (murein3px3p) (periplasm) | H2O + Two disacharide linked murein units, tripeptide crosslinked tripeptide (A2pm->A2pm) (middle of chain) → Two linked disacharide tripeptide murein units (uncrosslinked, middle of chain) | periplasm | - | JCDJINHA_00757 or JCDJINHA_01608 or JCDJINHA_01732 or JCDJINHA_02141 or JCDJINHA_03105 or JCDJINHA_03858 | -
Murein lytic transglycosylase (murein3p3p) (periplasm) | Two linked disacharide tripeptide murein units (uncrosslinked, middle of chain) → 2 N-Acetyl-D-glucosamine(anhydrous)N-Acetylmuramyl-tripeptide | periplasm | - | JCDJINHA_00097 or JCDJINHA_01177 or JCDJINHA_01534 or JCDJINHA_01682 or JCDJINHA_01775 or JCDJINHA_02407 or JCDJINHA_03382 or JCDJINHA_03940 or JCDJINHA_04190 | -
Murein L,D-endopeptidase (murein5px3p) (periplasm) | H2O + Two disacharide linked murein units, pentapeptide corsslinked tripeptide (A2pm->A2pm) (middle of chain) → Two linked disacharide pentapeptide and tripeptide murein units (uncrosslinked, middle of chain) | periplasm | - | JCDJINHA_00757 or JCDJINHA_01608 or JCDJINHA_01732 or JCDJINHA_02141 or JCDJINHA_03105 or JCDJINHA_03858 | -

Genes: JCDJINHA_01253, JCDJINHA_00639, JCDJINHA_00640, JCDJINHA_00641, JCDJINHA_00642, JCDJINHA_03668, JCDJINHA_03794, JCDJINHA_03795, JCDJINHA_03796, JCDJINHA_03797, JCDJINHA_03798, JCDJINHA_00098, JCDJINHA_00637, JCDJINHA_04213, JCDJINHA_03272, JCDJINHA_01160, JCDJINHA_01676, JCDJINHA_02733, JCDJINHA_03836, JCDJINHA_04201, JCDJINHA_02535, JCDJINHA_01876, JCDJINHA_03670, JCDJINHA_02293, JCDJINHA_03669, JCDJINHA_02433, JCDJINHA_03863, JCDJINHA_00170, JCDJINHA_00601, JCDJINHA_00757, JCDJINHA_02277, JCDJINHA_02473, JCDJINHA_04069, JCDJINHA_01608, JCDJINHA_01732, JCDJINHA_02141, JCDJINHA_03105, JCDJINHA_03858, JCDJINHA_00097, JCDJINHA_01177, JCDJINHA_01534, JCDJINHA_01682, JCDJINHA_01775, JCDJINHA_02407, JCDJINHA_03382, JCDJINHA_03940, JCDJINHA_04190, JCDJINHA_02800

Subsystem: Murein Recycling